One subsystem of SRR9206145.asm1 (Gibbons-Lab/2021_microbiome_course_data), a genome-scale metabolic model of an organism or community that the file does not name: 12 reactions and 16 genes.
The model file names no subsystems; reactions are grouped by the subsystem or pathway that their identifiers have in BiGG, VMH, KEGG or MetaCyc, so a group may be only a fragment of its pathway.

- (S)-2-Hydroxyglutarate + Nicotinamide adenine dinucleotide <=> 2-Oxoglutarate + H+ + Nicotinamide adenine dinucleotide - reduced in the cytosol. (S)-alpha-hydroxyglutarate dehydrogenase (EC 1.1.1.272, 1.1.1.399), encoded by k141_219_58. MetaNetX MNXR95630.
- Nicotinamide adenine dinucleotide phosphate + D-Serine <=> 2-Aminomalonate semialdehyde + H+ + Nicotinamide adenine dinucleotide phosphate - reduced in the cytosol. D-serine dehydrogenase, encoded by k141_10_11. Rhea 30107, 30108; MetaNetX MNXR97797.
- Nicotinamide adenine dinucleotide phosphate + L-Serine <=> 2-Aminomalonate semialdehyde + H+ + Nicotinamide adenine dinucleotide phosphate - reduced in the cytosol. L-serine dehydrogenase (EC 1.1.1.276), encoded by k141_10_11. Rhea 21596, 21597; KEGG R06126; MetaNetX MNXR101242.
- ATP + (R)-Glycerate => D-Glycerate 2-phosphate + ADP + H+ in the cytosol. Glycerate kinase (EC 2.7.1.165, 2.7.1.31), encoded by k141_89_73. Rhea 27377, 27378; KEGG R08572; MetaNetX MNXR100329.
- 3-Phospho-D-glycerate + Nicotinamide adenine dinucleotide => 3-Phosphohydroxypyruvate + H+ + Nicotinamide adenine dinucleotide - reduced in the cytosol. Phosphoglycerate dehydrogenase (EC 1.1.1.95), encoded by k141_137_6 or k141_219_58 or k141_97_206 or k141_97_265 or (k141_219_58 and k141_97_265). Rhea 12641, 12642; KEGG R01513; MetaNetX MNXR102527.
- 3-Phosphohydroxypyruvate + L-Glutamate => 2-Oxoglutarate + O-Phospho-L-serine in the cytosol. Phosphoserine transaminase (EC 2.6.1.52), encoded by k141_97_207. Rhea 14329, 14330; KEGG R04173; MetaNetX MNXR103225.
- H2O + O-Phospho-L-serine => Phosphate + L-Serine in the cytosol. Phosphoserine phosphatase (L-serine) (EC 3.1.3.3), encoded by k141_76_246. Rhea 21208, 21209; KEGG R00582; MetaNetX MNXR103260.
- L-Serine + 5,6,7,8-Tetrahydrofolate <=> Glycine + H2O + 5,10-Methylenetetrahydrofolate in the cytosol. Glycine hydroxymethyltransferase, reversible (EC 2.1.2.1), encoded by k141_104_70. Rhea 15481, 15482; KEGG R00945; MetaNetX MNXR100142.
- Acetyl-CoA + Glycine <=> L-2-Amino-3-oxobutanoate + Coenzyme A in the cytosol. Glycine C-acetyltransferase (EC 2.3.1.29, 2.3.1.37), encoded by k141_89_140. Rhea 20736, 20737; KEGG R00371; MetaNetX MNXR100313.
- L-Serine => Ammonium + Pyruvate in the cytosol. L-serine deaminase (EC 4.3.1.15, 4.3.1.17, 4.3.1.19), encoded by k141_45_12 or k141_89_17. Rhea 19169, 19170; KEGG R00220, R00223; MetaNetX MNXR104339.
- D-Serine => Ammonium + Pyruvate in the cytosol. D-serine deaminase (EC 4.3.1.18), encoded by k141_45_12. Rhea 13977, 13978; KEGG R00221; MetaNetX MNXR104338.
- Nicotinamide adenine dinucleotide + L-Threonine => L-2-Amino-3-oxobutanoate + H+ + Nicotinamide adenine dinucleotide - reduced in the cytosol. L-threonine dehydrogenase (EC 1.1.1.103), encoded by k141_15_214 or k141_203_82 or k141_87_25 or k141_89_141. Rhea 13161, 13162; KEGG R01465; MetaNetX MNXR103402.

Subsystem: Glycine and Serine Metabolism